# Biosynthesis of nucleotide sugars - Latimeria chalumnae (coelacanth)
KEGG pathway lcm01250
Organism: Latimeria chalumnae (coelacanth) (Eukaryotes > Animals > Fishes > Coelacanthiformes)
Projected from a reference pathway through KEGG orthologs, so not all of it need apply to this organism.
Class: Pathway map

## UDP-GlcNAc biosynthesis, eukaryotes, Fru-6P => UDP-GlcNAc (module M00892, complete in this genome)
Step 1: D-Fructose 6-phosphate => D-Glucosamine 6-phosphate. L-Glutamine + D-Fructose 6-phosphate <=> L-Glutamate + D-Glucosamine 6-phosphate (R00768, EC 2.6.1.16). Catalysed by glutamine---fructose-6-phosphate transaminase (isomerizing): GFPT1 (102345618), GFPT2 (102351964), 102367213.
Step 2: D-Glucosamine 6-phosphate => N-Acetyl-D-glucosamine 6-phosphate. Acetyl-CoA + D-Glucosamine 6-phosphate <=> CoA + N-Acetyl-D-glucosamine 6-phosphate (R02058, EC 2.3.1.4). Catalysed by glucosamine-phosphate N-acetyltransferase: GNPNAT1 (102365436).
Step 3: N-Acetyl-D-glucosamine 6-phosphate <=> N-Acetyl-alpha-D-glucosamine 1-phosphate (R08193, EC 5.4.2.3). Catalysed by phosphoacetylglucosamine mutase: PGM3 (102355161).
Step 4: N-Acetyl-alpha-D-glucosamine 1-phosphate => UDP-N-acetyl-alpha-D-glucosamine. UTP + N-Acetyl-alpha-D-glucosamine 1-phosphate <=> Diphosphate + UDP-N-acetyl-alpha-D-glucosamine (R00416, EC 2.7.7.23). Catalysed by UDP-N-acetylglucosamine/UDP-N-acetylgalactosamine diphosphorylase: UAP1 (102350964), UAP1L1 (102363974).

## UDP-Glc biosynthesis, Glc => UDP-Glc (module M00549, complete in this genome)
Step 1: alpha-D-Glucose => alpha-D-Glucose 6-phosphate. ATP + alpha-D-Glucose <=> ADP + alpha-D-Glucose 6-phosphate (R01786, EC 2.7.1.1, 2.7.1.2). Catalysed by hexokinase: HK3 (102359026), HK2 (102363536), HKDC1 (102364429), HK1 (102364683); glucokinase: GCK (102364718).
Step 2: alpha-D-Glucose 6-phosphate => D-Glucose 1-phosphate. D-Glucose 1-phosphate <=> alpha-D-Glucose 6-phosphate (R00959, EC 5.4.2.2). Catalysed by phosphoglucomutase: PGM1 (102358793); phosphoglucomutase / phosphopentomutase: PGM2 (102366488).
Step 3: D-Glucose 1-phosphate => UDP-glucose. UTP + D-Glucose 1-phosphate <=> Diphosphate + UDP-glucose (R00289, EC 2.7.7.9). Catalysed by UTP--glucose-1-phosphate uridylyltransferase: UGP2B (102357057).

## GDP-Man biosynthesis, Man => GDP-Man (module M01015, complete in this genome)
Step 1: D-Mannose => D-Mannose 6-phosphate. ATP + D-Mannose <=> ADP + D-Mannose 6-phosphate (R01326, EC 2.7.1.1). Catalysed by hexokinase: HK3, HK2, HKDC1, HK1.
Step 2: D-Mannose 6-phosphate <=> D-Mannose 1-phosphate (R01818, EC 5.4.2.8). Catalysed by phosphomannomutase: PMM2 (102354737), PMM1 (102356415).
Step 3: D-Mannose 1-phosphate => GDP-mannose. GTP + D-Mannose 1-phosphate <=> Diphosphate + GDP-mannose (R00885, EC 2.7.7.13). Catalysed by mannose-1-phosphate guanylyltransferase: GMPPB (102359278), GMPPAA (102363205).

## UDP-Gal biosynthesis, Gal => UDP-Gal (module M00554, complete in this genome)
Step 1: alpha-D-Galactose => alpha-D-Galactose 1-phosphate. ATP + alpha-D-Galactose <=> ADP + alpha-D-Galactose 1-phosphate (R01092, EC 2.7.1.6). Catalysed by galactokinase: GALK1 (102352957).
Step 2: alpha-D-Galactose 1-phosphate => UDP-alpha-D-galactose. UDP-glucose + alpha-D-Galactose 1-phosphate <=> D-Glucose 1-phosphate + UDP-alpha-D-galactose (R00955, EC 2.7.7.12). Catalysed by UDPglucose--hexose-1-phosphate uridylyltransferase: GALT (102346602).

## GDP-L-Fuc biosynthesis, GDP-Man => GDP-L-Fuc (module M01016, complete in this genome)
Step 1: GDP-mannose => GDP-4-dehydro-6-deoxy-D-mannose. GDP-mannose <=> GDP-4-dehydro-6-deoxy-D-mannose + H2O (R00888, EC 4.2.1.47). Catalysed by GDPmannose 4,6-dehydratase: GMDS (102360672).
Step 2: GDP-4-dehydro-6-deoxy-D-mannose => GDP-L-fucose. GDP-L-fucose + NADP+ <=> GDP-4-dehydro-6-deoxy-D-mannose + NADPH + H+ (R05692, EC 1.1.1.271). Catalysed by GDP-L-fucose synthase: GFUS.1 (102365111).

## GDP-L-Fuc biosynthesis, L-Fuc => GDP-L-Fuc (module M01001, complete in this genome)
Step 1: L-Fucose => L-Fucose 1-phosphate. ATP + L-Fucose <=> ADP + L-Fucose 1-phosphate (R03161, EC 2.7.1.52). Catalysed by fucokinase: FCSK (102347730).
Step 2: L-Fucose 1-phosphate => GDP-L-fucose. GTP + L-Fucose 1-phosphate <=> Diphosphate + GDP-L-fucose (R01951, EC 2.7.7.30). Catalysed by fucose-1-phosphate guanylyltransferase: FPGT (102350282).

## CMP-Neu5Ac/Neu5Gc biosynthesis, animals, UDP-GlcNAc => CMP-Neu5Ac => CMP-Neu5Gc (module M00955, partly present)
Step 1: UDP-N-acetyl-alpha-D-glucosamine => N-Acetyl-D-mannosamine. UDP-N-acetyl-alpha-D-glucosamine + H2O <=> N-Acetyl-D-mannosamine + UDP (R00414, EC 3.2.1.183). Catalysed by bifunctional UDP-N-acetylglucosamine 2-epimerase / N-acetylmannosamine kinase: GNE (102354276).
Step 2: N-Acetyl-D-mannosamine => N-Acetyl-D-mannosamine 6-phosphate. ATP + N-Acetyl-D-mannosamine <=> ADP + N-Acetyl-D-mannosamine 6-phosphate (R02705, EC 2.7.1.60). Catalysed by bifunctional UDP-N-acetylglucosamine 2-epimerase / N-acetylmannosamine kinase: GNE.
Step 3: N-Acetyl-D-mannosamine 6-phosphate => N-Acetylneuraminate 9-phosphate. Reaction R04435. No gene is listed for this step.
Step 4: N-Acetylneuraminate 9-phosphate => N-Acetylneuraminate. N-Acetylneuraminate 9-phosphate + H2O <=> N-Acetylneuraminate + Orthophosphate (R01805, EC 3.1.3.29). Catalysed by N-acylneuraminate-9-phosphatase: NANP (102347112).
Step 5: N-Acetylneuraminate <=> CMP-N-acetylneuraminate. CTP + N-Acetylneuraminate <=> Diphosphate + CMP-N-acetylneuraminate (R01117, EC 2.7.7.43). Catalysed by N-acylneuraminate/3-deoxy-D-glycero-D-galacto-nononate cytidylyltransferase: CMAS (102354669).
Step 6: CMP-N-acetylneuraminate <=> CMP-N-glycoloylneuraminate. CMP-N-acetylneuraminate + 2 Ferrocytochrome b5 + Oxygen + 2 H+ <=> CMP-N-glycoloylneuraminate + 2 Ferricytochrome b5 + H2O (R01115, EC 1.14.18.2). Catalysed by CMP-N-acetylneuraminate monooxygenase: CMAH (102366592).

## UDP-Xyl/L-Ara biosynthesis, UDP-Glc => UDP-Xyl => UDP-L-Ala (module M00997, partly present)
Step 1: UDP-glucose => UDP-glucuronate. UDP-glucose + H2O + 2 NAD+ <=> UDP-glucuronate + 2 NADH + 2 H+ (R00286, EC 1.1.1.22). Catalysed by UDPglucose 6-dehydrogenase: 102354271, UGDH (102356810).
Step 2: UDP-glucuronate => UDP-D-xylose. UDP-glucuronate <=> UDP-D-xylose + CO2 (R01384, EC 4.1.1.35). Catalysed by UDP-glucuronate decarboxylase: UXS1 (102361612).
Step 3: UDP-D-xylose <=> UDP-L-arabinose. Reaction R01473. No gene is listed for this step.

## UDP-GlcA biosynthesis, myo-inositol => GlcA => UDP-GlcA (module M00994, partly present)
Step 1: myo-Inositol => D-Glucuronate. myo-Inositol + Oxygen <=> D-Glucuronate + H2O (R01184, EC 1.13.99.1). Catalysed by inositol oxygenase: MIOX (102353445).
Step 2: D-Glucuronate => D-Glucuronate 1-phosphate. ATP + D-Glucuronate <=> ADP + D-Glucuronate 1-phosphate (R01476, EC 2.7.1.43). Catalysed by glucuronokinase: GKUP (102353254).
Step 3: D-Glucuronate 1-phosphate => UDP-glucuronate. Reaction R01381. No gene is listed for this step.

## Further reactions
dTDP-glucose => dTDP-4-oxo-6-deoxy-D-glucose. dTDP-glucose <=> dTDP-4-oxo-6-deoxy-D-glucose + H2O (R06513, EC 4.2.1.46). Catalysed by dTDP-glucose 4,6-dehydratase: TGDS (102360327).
D-Fructose 6-phosphate <=> D-Mannose 6-phosphate. D-Mannose 6-phosphate <=> D-Fructose 6-phosphate (R00772, EC 5.3.1.8). Catalysed by mannose-6-phosphate isomerase: MPI (102356721).
N-Acetyl-alpha-D-galactosamine 1-phosphate => UDP-N-acetyl-D-galactosamine. UTP + N-Acetyl-alpha-D-galactosamine 1-phosphate <=> Diphosphate + UDP-N-acetyl-D-galactosamine (R10183, EC 2.7.7.83). Catalysed by UDP-N-acetylglucosamine/UDP-N-acetylgalactosamine diphosphorylase: UAP1, UAP1L1.
3-Deoxy-D-glycero-D-galacto-non-2-ulopyranosonate => CMP-3-deoxy-D-glycero-D-galacto-non-2-ulopyranosonate. CTP + 3-Deoxy-D-glycero-D-galacto-non-2-ulopyranosonate <=> Diphosphate + CMP-3-deoxy-D-glycero-D-galacto-non-2-ulopyranosonate (R11441, EC 2.7.7.92). Catalysed by N-acylneuraminate/3-deoxy-D-glycero-D-galacto-nononate cytidylyltransferase: CMAS.
N-Acetyl-D-glucosamine => N-Acetyl-D-glucosamine 6-phosphate. ATP + N-Acetyl-D-glucosamine <=> ADP + N-Acetyl-D-glucosamine 6-phosphate (R01201, EC 2.7.1.59). Catalysed by N-acetylglucosamine kinase: NAGK (102357512).
UDP-glucose <=> UDP-alpha-D-galactose (R00291, EC 5.1.3.2). Catalysed by UDP-glucose 4-epimerase: GALE (102367642).
alpha-D-Glucose 6-phosphate <=> D-Fructose 6-phosphate (R13199, EC 5.3.1.9). Catalysed by glucose-6-phosphate isomerase: GPIB (102365881).
D-Fructose => D-Fructose 6-phosphate. ATP + D-Fructose <=> ADP + D-Fructose 6-phosphate (R00760, EC 2.7.1.1). Catalysed by hexokinase: HK3, HK2, HKDC1, HK1.
D-Glucosamine => D-Glucosamine 6-phosphate. ATP + D-Glucosamine <=> ADP + D-Glucosamine 6-phosphate (R01961, EC 2.7.1.1). Catalysed by hexokinase: HK3, HK2, HKDC1, HK1.
N-Acetyl-D-galactosamine => N-Acetyl-alpha-D-galactosamine 1-phosphate. N-Acetyl-D-galactosamine + ATP <=> N-Acetyl-alpha-D-galactosamine 1-phosphate + ADP (R08967, EC 2.7.1.157). Catalysed by N-acetylgalactosamine kinase: GALK2 (102351584).

## Modules complete in this genome
UDP-Glc biosynthesis, Glc => UDP-Glc (M00549)
UDP-Gal biosynthesis, Gal => UDP-Gal (M00554)
UDP-GlcNAc biosynthesis, eukaryotes, Fru-6P => UDP-GlcNAc (M00892)
GDP-L-Fuc biosynthesis, GDP-Man => GDP-L-Fuc (M01016)
UDP-GlcNAc biosynthesis, GlcNAc => UDP-GlcNAc (M01003)
GDP-Man biosynthesis, Man => GDP-Man (M01015)
GDP-L-Fuc biosynthesis, L-Fuc => GDP-L-Fuc (M01001)
GDP-Man biosynthesis, Fru-6P => GDP-Man (M01000)
